651661.0 (lanl/friendlyNets): Pentose and glucuronate interconversions
Organism: Dyadobacter psychrophilus
18 reactions and 18 genes.
The model file names no subsystems; reactions are grouped by the subsystem or pathway that their identifiers have in BiGG, VMH, KEGG or MetaCyc, so a group may be only a fragment of its pathway.

- D-Ribulose + ATP => ADP + H+ + D-Ribulose5-phosphate in the cytosol. ATP:D-ribulose 5-phosphotransferase (EC 2.7.1.16, 2.7.1.47), encoded by SKB44122.1.
- 5-Dehydro-4-deoxy-D-glucuronate <=> 2,5-Diketo-3-deoxy-D-gluconate in the cytosol. 5-Dehydro-4-deoxy-D-glucuronate ketol-isomerase (EC 5.3.1.17), encoded by SKB95693.1.
- NAD + 2-keto-3-deoxygluconate <=> NADH + H+ + 2,5-Diketo-3-deoxy-D-gluconate in the cytosol. 2-Dehydro-3-deoxy-D-gluconate:NAD+ 5-oxidoreductase (EC 1.1.1.125, 1.1.1.127), encoded by SKB95687.1.
- L-Arabinose <=> L-Ribulose in the cytosol. L-Arabinose aldose-ketose-isomerase (EC 5.3.1.4), encoded by SKB44076.1.
- ATP + L-Ribulose => ADP + H+ + L-ribulose-5-phosphate in the cytosol. ATP:L-ribulose 5-phosphotransferase (EC 2.7.1.16), encoded by SKB44122.1.
- L-ribulose-5-phosphate <=> D-Xylulose5-phosphate in the cytosol. L-ribulose-5-phosphate 4-epimerase (EC 5.1.3.4), encoded by SKB44063.1.
- Xylose <=> D-Lyxulose in the cytosol. D-xylose aldose-ketose-isomerase (EC 5.3.1.5), encoded by SKB58091.1.
- D-Lyxulose + ATP => D-Xylulose5-phosphate + ADP + H+ in the cytosol. ATP:D-xylulose 5-phosphotransferase (EC 2.7.1.17), encoded by SKC15377.1.
- UTP + Glucose-1-phosphate => PPi + UDP-glucose in the cytosol. UTP:alpha-D-glucose-1-phosphate uridylyltransferase (EC 2.7.7.9), encoded by SKB59469.1.
- UDP-glucose + H2O + 2 NAD <=> UDPglucuronate + 2 NADH + 3 H+ in the cytosol. UDP-glucose:NAD+ 6-oxidoreductase (EC 1.1.1.22), encoded by SKC00251.1 or SKC18451.1.
- D-Galacturonate <=> D-Tagaturonate in the cytosol. D-Galacturonate aldose-ketose-isomerase (EC 5.3.1.12), encoded by SKC15291.1.
- D-Altronate + NAD <=> NADH + H+ + D-Tagaturonate in the cytosol. D-Altronate:NAD+ 3-oxidoreductase (EC 1.1.1.58), encoded by SKC15267.1 or SKB95726.1.
- galacturonate <=> D-Tagaturonate in the cytosol. D-Galacturonate aldose-ketose-isomerase (EC 5.3.1.12), encoded by SKC15291.1.
- H2O + NADP + 2,5-Dioxopentanoate => NADPH + 2-Oxoglutarate + 2 H+ in the cytosol. 2,5-dioxopentanoate:NADP+ 5-oxidoreductase (EC 1.2.1.26, 1.2.1.3), encoded by SKC13601.1.
- D-Altronate => H2O + 2-keto-3-deoxygluconate in the cytosol. D-altronate hydro-lyase (2-dehydro-3-deoxy-D-gluconate-forming) (EC 4.2.1.7), encoded by SKB92612.1.
- D-Mannonate => H2O + 2-keto-3-deoxygluconate in the cytosol. D-mannonate hydro-lyase (EC 4.2.1.8), encoded by SKC15296.1 or SKC13414.1.
- L-Lyxulose <=> L-Lyxose in the cytosol. L-lyxose aldose-ketose-isomerase (EC 5.3.1.-), encoded by SKB59729.1.
- Glucuronate <=> D-Fructuronate in the cytosol. D-glucuronate aldose-ketose-isomerase (EC 5.3.1.12), encoded by SKC15291.1.